Lactobacillus rhamnosus strain Lrh6 (Tjmoutinho/Lactobacillus): Propanoate metabolism
Organism: Lacticaseibacillus rhamnosus
8 reactions and 11 genes.
The model file names no subsystems; reactions are grouped by the subsystem or pathway that their identifiers have in BiGG, VMH, KEGG or MetaCyc, so a group may be only a fragment of its pathway.

1. (S)-2-Methyl-3-oxopropanoyl-CoA:pyruvate carboxyltransferase, EC 2.1.3.1
   Pyruvate + D-methylmalonyl-CoA ⇌ Oxaloacetate + Propionyl-CoA  (cytosol)
   Genes: 47715_._153_._peg_._2644

2. Malonyl-CoA:pyruvate carboxytransferase, EC 2.1.3.1
   Pyruvate + Malonyl-CoA ⇌ Acetyl-CoA + Oxaloacetate  (cytosol)
   Genes: 47715_._153_._peg_._2644

3. propanoyl-CoA:formate C-propanoyltransferase, EC 2.3.1.-, 2.3.1.54
   CoA + 2-Oxobutyrate ⇌ Formate + Propionyl-CoA  (cytosol)
   Genes: 47715_._153_._peg_._672

4. propanoyl-CoA:phosphate propanoyltransferase, EC 2.3.1.-, 2.3.1.222, 2.3.1.8
   Phosphate + Propionyl-CoA ⇌ CoA + Propionyl phosphate  (cytosol)
   Genes: 47715_._153_._peg_._126

5. ATP:propanoate phosphotransferase, EC 2.7.2.1, 2.7.2.15
   ATP + Propionate ⇌ ADP + Propionyl phosphate  (cytosol)
   Genes: 47715_._153_._peg_._1106 or 47715_._153_._peg_._1431

6. 3-oxopropanoate:NADP+ oxidoreductase (CoA-malonylating), EC 1.2.1.-, 1.2.1.18, 1.2.1.75
   NADP + CoA + 3-Oxopropanoate ⇌ NADPH + H+ + Malonyl-CoA  (cytosol)
   Genes: 47715_._153_._peg_._375

7. (S)-Methylmalonyl-CoA hydrolase, EC 3.1.2.17
   H2O + D-methylmalonyl-CoA ⇌ CoA + H+ + Methylmalonate  (cytosol)
   Genes: 47715_._153_._peg_._2535

8. 2-Hydroxybutyrate:NAD+ oxidoreductase, EC 1.1.1.27
   NAD + 2-Hydroxybutyrate ⇌ NADH + H+ + 2-Oxobutyrate  (cytosol)
   Genes: 47715_._153_._peg_._1879 or 47715_._153_._peg_._1967 or 47715_._153_._peg_._2128 or 47715_._153_._peg_._907